Transport, Mitochondrial in an organism or community that the file does not name
Subsystem of bin50.mdl (vicru93/Community-scale-metabolic-modelling-in-AD), a genome-scale metabolic model of an organism or community that the file does not name. It holds 3 reactions and 4 genes.
The model file names no subsystems; reactions are grouped by the subsystem or pathway that their identifiers have in BiGG, VMH, KEGG or MetaCyc, so a group may be only a fragment of its pathway.

1. iron (II) transport via diffusion (extracellular to periplasm) (rxn08475_c0)
   Fe2+ [cytosol] ⇌ Fe2+ [extracellular space]
   Genes: bin50.fa_assembly.RAST.CDS.1985 and bin50.fa_assembly.RAST.CDS.1279 and bin50.fa_assembly.RAST.CDS.1279_mRNA and bin50.fa_assembly.RAST.CDS.1985_mRNA

2. ethanol transport via diffusion (extracellular to periplasm) (rxn08428_c0)
   Ethanol [cytosol] ⇌ Ethanol [extracellular space]

3. CoA transporter (rxn10832_c0)
   CoA [extracellular space] → CoA [cytosol]

Genes: bin50.fa_assembly.RAST.CDS.1985, bin50.fa_assembly.RAST.CDS.1279, bin50.fa_assembly.RAST.CDS.1279_mRNA, bin50.fa_assembly.RAST.CDS.1985_mRNA